Butyrivibrio crossotus DSM 2876 (cgj-tang/MAMBO_MCMC_run): Butanoate metabolism
Organism: Eshraghiella crossota DSM 2876
7 reactions and 4 genes.
The model file names no subsystems; reactions are grouped by the subsystem or pathway that their identifiers have in BiGG, VMH, KEGG or MetaCyc, so a group may be only a fragment of its pathway.

1. acyl-CoA dehydrogenase (butanoyl-CoA)
   crotonoyl-CoA(4-) + H+ + NADH -> Butanoyl-CoA + NAD+  (cytosol)
   Genes: 0000000.0.peg.195

2. Conversion of crotonoyl-CoA to butyryl-CoA by Bcd-Etf complex
   crotonoyl-CoA(4-) + Oxidized ferredoxin + 2 H+ + 2 NADH <-> Butanoyl-CoA + Reduced ferredoxin + 2 NAD+  (cytosol)

3. Phosphate butyryltransferase (EC 2.3.1.19)
   Butanoyl-CoA + phosphate <-> Butanoyl phosphate + CoA  (cytosol)
   Genes: 0000000.0.peg.217

4. Butyrate kinase, reversible, EC 2.7.2.7
   ATP + butyrate <-> ADP + Butanoyl phosphate  (cytosol)
   Genes: 0000000.0.peg.218

5. Ferredoxin:NAD oxidoreductase, generating a proton motive force, EC 1.18.1.3
   Reduced ferredoxin [cytosol] + NAD+ [cytosol] <-> Oxidized ferredoxin [cytosol] + H+ [extracellular] + NADH [cytosol]

6. acetoacetyl-CoA reductase reversible
   Acetoacetyl-CoA + H+ + NADPH -> (S)-3-hydroxybutanoyl-CoA(4-) + NADP+  (cytosol)
   Genes: 0000000.0.peg.196

7. (S)-3-Hydroxybutanoyl-coa[c] 3-epimerase, EC 5.1.2.3
   (S)-3-hydroxybutanoyl-CoA(4-) <-> (R)-3-hydroxybutanoyl-CoA(4-)  (cytosol)

Genes: 0000000.0.peg.195, 0000000.0.peg.218, 0000000.0.peg.217, 0000000.0.peg.196